tmpcompute (MatheusAmorim7/archivesforfastcore): Valine, leucine, and isoleucine metabolism
Organism: an organism or community that the file does not name
6 reactions.
The model file names no subsystems; reactions are grouped by the subsystem or pathway that their identifiers have in BiGG, VMH, KEGG or MetaCyc, so a group may be only a fragment of its pathway.

1. 2-Methylpropanoyl Coenzyme A:Oxygen 2, 3-Oxidoreductase Valine, Leucine And Isoleucine Degradation (r0560)
   Isobutyryl-CoA(m) + Ubiquinone(m) -> Methacrylyl-CoA(m) + Ubiquinol(m)  (mito)

2. (S)-3-Hydroxyisobutyryl Coenzyme A Hydro-Lyase Valine, Leucine And Isoleucine Degradation (r0669)
   Methacrylyl-CoA(m) + H2O(m) -> 3-Hydroxyisobutyryl-CoA(m)  (mito)

3. (S)-Methylmalonyl-CoA hydrolase Propanoate metabolism EC:3.1.2.17 (r0571)
   Methylmalonyl-CoA(m) + H2O(m) <-> Methylmalonate(m) + CoA(m)  (mito)

4. (S)-Methylmalonate semialdehyde:NAD+ oxidoreductase Valine, leucine and isoleucine degradation EC:1.2.1.3 (r0643)
   2-Methyl-3-oxopropanoate(m) + NAD+(m) + H2O(m) <-> Methylmalonate(m) + NADH(m)  (mito)

5. (S)-2-Methylbutanoyl Coenzyme A:Acceptor 2, 3-Oxidoreductase Valine, Leucine And Isoleucine Degradation (r0603)
   2-Methylbutyryl-CoA(m) + Ubiquinone(m) <-> Tiglyl-CoA(m) + Ubiquinol(m)  (mito)

6. 3-Methylbutanoyl Coenzyme A: (Acceptor) 2, 3-Oxidoreductase Valine, Leucine And Isoleucine Degradation (r0655)
   Isovaleryl-CoA(m) + Ubiquinone(m) <-> 3-Methylcrotonyl-CoA(m) + Ubiquinol(m)  (mito)